One subsystem of Tepidimicrobiaceae_MAG_10_testmultiplegenomes (TheMEMOLab/SalmonMicrobialGenomeAtlas_SMGA), a genome-scale metabolic model of an organism or community that the file does not name: 9 reactions and 9 genes.

1. 1-(5-Phosphoribosyl)-5-amino-4-imidazolecarboxamide:pyrophosphate phosphoribosyltransferase
   5-Amino-4-imidazolecarboxyamide + 5-Phospho-alpha-D-ribose 1-diphosphate => 5-Amino-1-(5-Phospho-D-ribosyl)imidazole-4-carboxamide + H+ + Diphosphate  (cytosol)
   Genes: Tepidimicrobiaceae_MAG_10__testmultiplegenomes.RAST.CDS.1166

2. Phosphoribosylaminoimidazolecarboxamide Formyltransferase, EC 2.1.2.3
   10-Formyltetrahydrofolate + 5-Amino-1-(5-Phospho-D-ribosyl)imidazole-4-carboxamide <=> 5-Formamido-1-(5-phospho-D-ribosyl)imidazole-4-carboxamide + 5,6,7,8-Tetrahydrofolate  (cytosol)
   Genes: Tepidimicrobiaceae_MAG_10__testmultiplegenomes.RAST.CDS.689

3. IMP Cyclohydrolase, EC 2.1.2.3, 3.5.4.10
   H2O + IMP <=> 5-Formamido-1-(5-phospho-D-ribosyl)imidazole-4-carboxamide  (cytosol)
   Genes: Tepidimicrobiaceae_MAG_10__testmultiplegenomes.RAST.CDS.689

4. phosphoribosylaminoimidazole carboxylase (mutase rxn), EC 5.4.99.18
   5-amino-1-(5-phospho-D-ribosyl)imidazole-4-carboxylate <=> 5-phosphoribosyl-5-carboxyaminoimidazole  (cytosol)
   Genes: Tepidimicrobiaceae_MAG_10__testmultiplegenomes.RAST.CDS.1236

5. Glutamine Phosphoribosyldiphosphate Amidotransferase, EC 2.4.2.14
   L-glutamine + H2O + 5-Phospho-alpha-D-ribose 1-diphosphate => L-glutamate + Diphosphate + 5-Phospho-beta-D-ribosylamine  (cytosol)
   Genes: Tepidimicrobiaceae_MAG_10__testmultiplegenomes.RAST.CDS.692 or Tepidimicrobiaceae_MAG_10__testmultiplegenomes.RAST.CDS.1235

6. phosphoribosylglycinamide synthetase
   ATP + Glycine + 5-Phospho-beta-D-ribosylamine => ADP + N1-(5-Phospho-D-ribosyl)glycinamide + H+ + phosphate  (cytosol)
   Genes: Tepidimicrobiaceae_MAG_10__testmultiplegenomes.RAST.CDS.688

7. phosphoribosylglycinamide formyltransferase, irreversible
   10-Formyltetrahydrofolate + N1-(5-Phospho-D-ribosyl)glycinamide => N2-Formyl-N1-(5-phospho-D-ribosyl)glycinamide + H+ + 5,6,7,8-Tetrahydrofolate  (cytosol)
   Genes: Tepidimicrobiaceae_MAG_10__testmultiplegenomes.RAST.CDS.690

8. Phosphoribosylformylglycinamidine Synthase, EC 6.3.5.3
   ATP + N2-Formyl-N1-(5-phospho-D-ribosyl)glycinamide + L-glutamine + H2O => ADP + 2-(Formamido)-N1-(5-phospho-D-ribosyl)acetamidine + L-glutamate + H+ + phosphate  (cytosol)
   Genes: Tepidimicrobiaceae_MAG_10__testmultiplegenomes.RAST.CDS.1237 and Tepidimicrobiaceae_MAG_10__testmultiplegenomes.RAST.CDS.1237

9. phosphoribosylaminoimidazole synthase, EC 6.3.3.1
   ATP + 2-(Formamido)-N1-(5-phospho-D-ribosyl)acetamidine => ADP + 5-amino-1-(5-phospho-D-ribosyl)imidazole + 2 H+ + phosphate  (cytosol)
   Genes: Tepidimicrobiaceae_MAG_10__testmultiplegenomes.RAST.CDS.691

Genes: Tepidimicrobiaceae_MAG_10__testmultiplegenomes.RAST.CDS.1166, Tepidimicrobiaceae_MAG_10__testmultiplegenomes.RAST.CDS.689, Tepidimicrobiaceae_MAG_10__testmultiplegenomes.RAST.CDS.1236, Tepidimicrobiaceae_MAG_10__testmultiplegenomes.RAST.CDS.690, Tepidimicrobiaceae_MAG_10__testmultiplegenomes.RAST.CDS.692, Tepidimicrobiaceae_MAG_10__testmultiplegenomes.RAST.CDS.1235, Tepidimicrobiaceae_MAG_10__testmultiplegenomes.RAST.CDS.688, Tepidimicrobiaceae_MAG_10__testmultiplegenomes.RAST.CDS.691, Tepidimicrobiaceae_MAG_10__testmultiplegenomes.RAST.CDS.1237

Subsystem: Purine synthesis